One subsystem of AGORA2 Lactobacillus crispatus ST1, a genome-scale metabolic model of Lactobacillus crispatus ST1, version 2.01: 10 reactions and 9 genes.
Reactions are grouped by the subsystem they have in other AGORA2 strains.

reaction | equation | compartment | EC | gene rule | PMID
aspartate kinase, irreversible | L-aspartate + ATP → 4-Phospho-L-aspartate + ADP | cytoplasm | - | 748671.3.1207.peg or 748671.3.850.peg | -
aspartate-semialdehyde dehydrogenase | L-Aspartate 4-semialdehyde + NADP+ + phosphate ⇌ 4-Phospho-L-aspartate + H+ + NADPH | cytoplasm | 1.2.1.11 | 748671.3.857_2.peg | -
choline dehydrogenase | Choline + NAD+ → betaine aldehyde + H+ + NADH | cytoplasm | 1.1.1.-, 1.1.1.1 | LCRIS_RS02450 | -
Glycine Hydroxymethyltransferase, Reversible | L-serine + 5,6,7,8-Tetrahydrofolate ⇌ Glycine + H2O + 5,10-Methylenetetrahydrofolate | cytoplasm | 2.1.2.1 | 748671.3.256.peg | -
glycerate dehydrogenase | H+ + 3-hydroxypyruvate + NADH ⇌ D-glycerate + NAD+ | cytoplasm | 1.1.1.29 | LCRIS_RS05065 or LCRIS_RS05065 or LCRIS_RS05065 | -
Glycerate dehydrogenase (NADP) | H+ + 3-hydroxypyruvate + NADPH ⇌ D-glycerate + NADP+ | cytoplasm | 1.1.1.79, 1.1.1.81 | LCRIS_RS05065 or LCRIS_RS05065 | -
homoserine dehydrogenase (NADH) | L-homoserine + NAD+ ⇌ L-Aspartate 4-semialdehyde + H+ + NADH | cytoplasm | 1.1.1.3 | 748671.3.1205.peg | -
homoserine dehydrogenase (NADPH) | L-homoserine + NADP+ ⇌ L-Aspartate 4-semialdehyde + H+ + NADPH | cytoplasm | 1.1.1.3 | 748671.3.1205.peg | -
homoserine kinase | ATP + L-homoserine → ADP + H+ + O-phosphonato-L-homoserine(2-) | cytoplasm | 2.7.1.39 | 748671.3.1204_6.peg | -
Threonine Synthase | H2O + O-phosphonato-L-homoserine(2-) → phosphate + L-threonine | cytoplasm | 4.2.3.1 | 748671.3.1206.peg | -

Genes: 748671.3.857_2.peg, 748671.3.1207.peg, 748671.3.850.peg, LCRIS_RS02450, 748671.3.256.peg, LCRIS_RS05065, 748671.3.1205.peg, 748671.3.1204_6.peg, 748671.3.1206.peg

Subsystem: Glycine, serine, alanine, and threonine metabolism